AGORA2 Streptococcus mutans TCI 169: Fructose and mannose metabolism
Organism: Streptococcus mutans TCI 169
14 reactions and 22 genes.

1. Fructose-2, 6-Bisphosphate 2-Phosphatase, EC 3.1.3.46
   beta-D-fructofuranose 2,6-bisphosphate(4-) + Water -> D-Fructose 6-phosphate + hydrogenphosphate  (cytosol)
   Genes: K91_RS0105495

2. mannitol-1-phosphate 5-dehydrogenase, EC 1.1.1.17
   D-Mannitol 1-phosphate + Nicotinamide adenine dinucleotide <-> D-Fructose 6-phosphate + proton + Nicotinamide adenine dinucleotide - reduced  (cytosol)
   Genes: (WP_002262168.1 or K91_RS0105345) or (WP_002262168.1 or K91_RS0105345)

3. Mannose-6-Phosphate Isomerase, EC 5.3.1.8
   D-Mannose 6-phosphate <-> D-Fructose 6-phosphate  (cytosol)
   Genes: K91_RS0108265 or WP_002262655.1

4. sorbitol-6-phosphate dehydrogenase, EC 1.1.1.140
   Nicotinamide adenine dinucleotide + D-Sorbitol 6-phosphate <-> D-Fructose 6-phosphate + proton + Nicotinamide adenine dinucleotide - reduced  (cytosol)
   Genes: (WP_002278496.1 or K91_RS0101345) or (K91_RS0101345 or WP_002278496.1)

5. Fucokinase, EC 2.7.1.52
   ATP + L-fucose -> ADP + L-Fucose 1-phosphate + proton  (cytosol)
   Genes: pfkB [WP_002262019.1] or K91_RS0103920 or pfkB [WP_002263695.1] or K91_RS0100550

6. Hexokinase (D-Mannose:ATP), EC 2.7.1.1, 2.7.1.7
   ATP + D-Mannose -> ADP + proton + D-Mannose 6-phosphate  (cytosol)

7. Alpha-galactosidase (EC 3.2.1.22)
   Water + mannotriose (beta-1,4) <-> D-Galactose + Melibiose  (cytosol)
   Genes: WP_002290347.1 or K91_RS0103950

8. D-Sorbitol Dehydrogenase (D-Fructose Producing), EC 1.1.1.14, 1.1.1.15
   Nicotinamide adenine dinucleotide + D-glucitol -> D-Fructose + proton + Nicotinamide adenine dinucleotide - reduced  (cytosol)

9. Hexokinase (D-Fructose:ATP), EC 2.7.1.1, 2.7.1.4
   ATP + D-Fructose -> ADP + D-Fructose 6-phosphate + proton  (cytosol)
   Genes: WP_002267139.1 or K91_RS0108270

10. Ketohexokinase, EC 2.7.1.3
   ATP + D-Fructose -> ADP + D-Fructose 1-phosphate + proton  (cytosol)
   Genes: K91_RS0105090

11. D-Fructose 1-Phosphate D-Glyceraldehyde-3-Phosphate-Lyase, EC 4.1.2.13
   D-Fructose 1-phosphate <-> Dihydroxyacetone phosphate + D-Glyceraldehyde  (cytosol)
   Genes: K91_RS0100480

12. Triokinase, EC 2.7.1.28
   ATP + D-Glyceraldehyde -> ADP + Glyceraldehyde 3-phosphate + proton  (cytosol)
   Genes: WP_002263192.1 or K91_RS0105685

13. xylose isomerase, EC 5.3.1.5
   D-glucose <-> D-Fructose  (cytosol)
   Genes: I6L88_RS07480 [WP_002266501.1] or K91_RS0101340

14. salicylaldehyde:NAD+ oxidoreductase
   Water + Nicotinamide adenine dinucleotide + Salicylaldehyde <-> 2 proton + Nicotinamide adenine dinucleotide - reduced + Salicylic acid, o-Hydroxybenzoic acid  (cytosol)
   Genes: K91_RS0104415 or I6L88_RS04405 [WP_002263802.1]

Genes: K91_RS0100480, K91_RS0105495, pfkB, K91_RS0103920, K91_RS0100550, WP_002267139.1, K91_RS0108270, K91_RS0105090, WP_002262168.1, K91_RS0105345, K91_RS0108265, WP_002262655.1, WP_002290347.1, K91_RS0103950, WP_002278496.1, K91_RS0101345, K91_RS0104415, I6L88_RS04405, WP_002263192.1, K91_RS0105685, I6L88_RS07480, K91_RS0101340